# Microbial metabolism in diverse environments - Clostridium drakei (part 1 of 2)
KEGG pathway cdrk01120
Organism: Clostridium drakei (Prokaryotes > Bacteria > Clostridia > Clostridium)
Genes are placed on KEGG's reference pathway by orthology. The organism may not use every step.
Class: Pathway map

Reductive acetyl-CoA pathway (Wood-Ljungdahl pathway) (module M00377, complete in this genome):
(1) CO2 <=> CO. CO + H2O + 2 Oxidized ferredoxin <=> CO2 + 2 Reduced ferredoxin + 2 H+ (R07157, EC 1.2.7.4). Catalysed by anaerobic carbon-monoxide dehydrogenase iron sulfur subunit: B9W14_05785, B9W14_11695, B9W14_15840; anaerobic carbon-monoxide dehydrogenase catalytic subunit: B9W14_01390, B9W14_11700, B9W14_13030, B9W14_22310.
(2) From the substrate of step 1: CO2 <=> Formate. Formate + NADP+ <=> CO2 + NADPH + H+ (R00134, EC 1.17.1.10). Catalysed by formate dehydrogenase (NADP+) beta subunit: B9W14_11420. Alternatively: CO2 + Hydrogen <=> Formate (R12754, EC 1.17.98.5). Catalysed by formate dehydrogenase (hydrogenase) / hydrogen-dependent carbon dioxide reductase: B9W14_06825, B9W14_20090; iron hydrogenase HydA2: B9W14_20065.
(3) Formate + Tetrahydrofolate <=> 10-Formyltetrahydrofolate. Tetrahydrofolate + Formate + ATP <=> ADP + Orthophosphate + 10-Formyltetrahydrofolate (R00943, EC 6.3.4.3). Catalysed by formate--tetrahydrofolate ligase: B9W14_20475, B9W14_22300.
(4) 10-Formyltetrahydrofolate <=> 5,10-Methenyltetrahydrofolate. 5,10-Methenyltetrahydrofolate + H2O <=> 10-Formyltetrahydrofolate + H+ (R01655, EC 3.5.4.9). Catalysed by methylenetetrahydrofolate dehydrogenase (NADP+) / methenyltetrahydrofolate cyclohydrolase: B9W14_22290.
(5) 5,10-Methenyltetrahydrofolate <=> 5,10-Methylenetetrahydrofolate. 5,10-Methylenetetrahydrofolate + NADP+ <=> 5,10-Methenyltetrahydrofolate + NADPH (R01220, EC 1.5.1.5). Catalysed by methylenetetrahydrofolate dehydrogenase (NADP+) / methenyltetrahydrofolate cyclohydrolase: B9W14_22290.
(6) 5,10-Methylenetetrahydrofolate <=> 5-Methyltetrahydrofolate. 5-Methyltetrahydrofolate + NAD+ <=> 5,10-Methylenetetrahydrofolate + NADH + H+ (R07168, EC 1.5.1.54). Catalysed by methylenetetrahydrofolate reductase (NADH): B9W14_18060, B9W14_22280.
(7) CO + 5-Methyltetrahydrofolate <=> Tetrahydrofolate + Acetyl-CoA. 5-Methyltetrahydrofolate + Co(I) corrinoid protein + H+ <=> Methyl-Co(III) corrinoid protein + Tetrahydrofolate (R02289, EC 2.1.1.258). Catalysed by 5-methyltetrahydrofolate corrinoid/iron sulfur protein methyltransferase: B9W14_17025, B9W14_19560, B9W14_22255. Then: Acetyl-CoA + Co(I) corrinoid protein + H+ <=> CO + Methyl-Co(III) corrinoid protein + CoA (R08433, EC 2.3.1.169). Catalysed by acetyl-CoA synthase: B9W14_22250. Alternatively: Tetrahydrofolate + Acetyl-CoA <=> 5-Methyltetrahydrofolate + CoA + CO (R10243, EC 2.1.1.258, 2.3.1.169). Catalysed by acetyl-CoA decarbonylase/synthase, CODH/ACS complex subunit delta: B9W14_22265; acetyl-CoA decarbonylase/synthase, CODH/ACS complex subunit gamma: B9W14_22260; acetyl-CoA synthase: B9W14_22250; 5-methyltetrahydrofolate corrinoid/iron sulfur protein methyltransferase: B9W14_17025, B9W14_19560, B9W14_22255.

Galacturonate degradation, bacteria, galacturonate => pyruvate + glyceraldehyde-3P (module M00631, complete in this genome):
(1) D-Galacturonate <=> D-Tagaturonate (R01983, EC 5.3.1.12). Catalysed by glucuronate isomerase: B9W14_18560.
(2) D-Tagaturonate <=> D-Altronate. D-Altronate + NAD+ <=> D-Tagaturonate + NADH + H+ (R02555, EC 1.1.1.58). Catalysed by tagaturonate reductase: B9W14_18540.
(3) D-Altronate <=> 2-Dehydro-3-deoxy-D-gluconate. D-Altronate <=> 2-Dehydro-3-deoxy-D-gluconate + H2O (R01540, EC 4.2.1.7). Catalysed by altronate hydrolase: B9W14_18535.
(4) 2-Dehydro-3-deoxy-D-gluconate <=> 2-Dehydro-3-deoxy-6-phospho-D-gluconate. ATP + 2-Dehydro-3-deoxy-D-gluconate <=> ADP + 2-Dehydro-3-deoxy-6-phospho-D-gluconate (R01541, EC 2.7.1.45). Catalysed by 2-dehydro-3-deoxygluconokinase: B9W14_16150, B9W14_18525.
(5) 2-Dehydro-3-deoxy-6-phospho-D-gluconate <=> Pyruvate + D-Glyceraldehyde 3-phosphate. 2-Dehydro-3-deoxy-6-phospho-D-gluconate <=> D-Glyceraldehyde 3-phosphate + Pyruvate (R05605, EC 4.1.2.14). Catalysed by 2-dehydro-3-deoxyphosphogluconate aldolase / (4S)-4-hydroxy-2-oxoglutarate aldolase: B9W14_09185, B9W14_16120, B9W14_18530.

Pentose phosphate pathway, non-oxidative phase, fructose-6P => ribose-5P (module M00007, complete in this genome):
(1) D-Fructose 6-phosphate + D-Glyceraldehyde 3-phosphate <=> D-Erythrose 4-phosphate + D-Xylulose 5-phosphate (R01067, EC 2.2.1.1). Catalysed by transketolase: B9W14_08135, B9W14_08140, B9W14_16705, B9W14_16710, B9W14_17150, B9W14_17155, B9W14_18465, B9W14_18470, B9W14_23100, B9W14_23105.
(2) D-Erythrose 4-phosphate + D-Fructose 6-phosphate <=> Sedoheptulose 7-phosphate + D-Glyceraldehyde 3-phosphate. Sedoheptulose 7-phosphate + D-Glyceraldehyde 3-phosphate <=> D-Erythrose 4-phosphate + D-Fructose 6-phosphate (R08575, EC 2.2.1.2). Catalysed by transaldolase: B9W14_24990.
(3) Sedoheptulose 7-phosphate + D-Glyceraldehyde 3-phosphate <=> D-Ribose 5-phosphate + D-Xylulose 5-phosphate (R01641, EC 2.2.1.1). Catalysed by transketolase: B9W14_08135, B9W14_08140, B9W14_16705, B9W14_16710, B9W14_17150, B9W14_17155, B9W14_18465, B9W14_18470, B9W14_23100, B9W14_23105.
(4) D-Xylulose 5-phosphate <=> D-Ribulose 5-phosphate. D-Ribulose 5-phosphate <=> D-Xylulose 5-phosphate (R01529, EC 5.1.3.1). Catalysed by ribulose-phosphate 3-epimerase: B9W14_05385.
(5) D-Ribulose 5-phosphate <=> D-Ribose 5-phosphate. Reaction R01056. No gene is listed for this step.

Phosphate acetyltransferase-acetate kinase pathway, acetyl-CoA => acetate (module M00579, complete in this genome):
(1) Acetyl-CoA <=> Acetyl phosphate. Acetyl-CoA + Orthophosphate <=> CoA + Acetyl phosphate (R00230, EC 2.3.1.8). Catalysed by phosphate acetyltransferase: B9W14_05445; putative phosphotransacetylase: B9W14_11220, B9W14_18845, B9W14_22515.
(2) Acetyl phosphate <=> Acetate. ATP + Acetate <=> ADP + Acetyl phosphate (R00315, EC 2.7.2.1). Catalysed by acetate kinase: B9W14_05450.

Reductive pentose phosphate cycle (Calvin cycle) (module M00165, partly present):
(1) CO2 + D-Ribulose 1,5-bisphosphate <=> 3-Phospho-D-glycerate. Reaction R00024. No gene is listed for this step.
(2) 3-Phospho-D-glycerate <=> 3-Phospho-D-glyceroyl phosphate. ATP + 3-Phospho-D-glycerate <=> ADP + 3-Phospho-D-glyceroyl phosphate (R01512, EC 2.7.2.3). Catalysed by phosphoglycerate kinase: B9W14_00405.
(3) 3-Phospho-D-glyceroyl phosphate <=> D-Glyceraldehyde 3-phosphate. D-Glyceraldehyde 3-phosphate + Orthophosphate + NAD+ <=> 3-Phospho-D-glyceroyl phosphate + NADH + H+ (R01061, EC 1.2.1.12, 1.2.1.59). Catalysed by glyceraldehyde 3-phosphate dehydrogenase (phosphorylating): B9W14_00400; glyceraldehyde-3-phosphate dehydrogenase (NAD(P)+) (phosphorylating): B9W14_07390. Alternatively: D-Glyceraldehyde 3-phosphate + Orthophosphate + NADP+ <=> 3-Phospho-D-glyceroyl phosphate + NADPH + H+ (R01063, EC 1.2.1.59). Catalysed by glyceraldehyde-3-phosphate dehydrogenase (NAD(P)+) (phosphorylating): B9W14_07390.
(4) D-Glyceraldehyde 3-phosphate <=> Glycerone phosphate (R01015, EC 5.3.1.1). Catalysed by triosephosphate isomerase (TIM): B9W14_00410.
(5) D-Glyceraldehyde 3-phosphate + Glycerone phosphate <=> D-Fructose 1,6-bisphosphate. D-Fructose 1,6-bisphosphate <=> Glycerone phosphate + D-Glyceraldehyde 3-phosphate (R01068, EC 4.1.2.13). Catalysed by fructose-bisphosphate aldolase, class II: B9W14_00175, B9W14_00560, B9W14_00565, B9W14_12775, B9W14_16690, B9W14_17955.
(6) D-Fructose 1,6-bisphosphate <=> D-Fructose 6-phosphate. D-Fructose 1,6-bisphosphate + H2O <=> D-Fructose 6-phosphate + Orthophosphate (R00762, EC 3.1.3.11). Catalysed by fructose-1,6-bisphosphatase II: B9W14_11830; fructose-1,6-bisphosphatase III: B9W14_19230.
(7) D-Fructose 6-phosphate + D-Glyceraldehyde 3-phosphate <=> D-Erythrose 4-phosphate + D-Xylulose 5-phosphate. Reaction R01067 (B9W14_08135, B9W14_08140, B9W14_16705, B9W14_16710, B9W14_17150, B9W14_17155, B9W14_18465, B9W14_18470, B9W14_23100, B9W14_23105), as in step 1 of module M00007.
(8) D-Erythrose 4-phosphate + Glycerone phosphate <=> Sedoheptulose 1,7-bisphosphate. Sedoheptulose 1,7-bisphosphate <=> Glycerone phosphate + D-Erythrose 4-phosphate (R01829, EC 4.1.2.13). Catalysed by fructose-bisphosphate aldolase, class II: B9W14_00175, B9W14_00560, B9W14_00565, B9W14_12775, B9W14_16690, B9W14_17955.
(9) From the product of step 7: D-Erythrose 4-phosphate + D-Fructose 6-phosphate <=> Sedoheptulose 7-phosphate + D-Glyceraldehyde 3-phosphate. Reaction R08575 (B9W14_24990), as in step 2 of module M00007.
(10) From the product of step 8: Sedoheptulose 1,7-bisphosphate <=> Sedoheptulose 7-phosphate. Reaction R01845. No gene is listed for this step.
(11) Sedoheptulose 7-phosphate + D-Glyceraldehyde 3-phosphate <=> D-Ribose 5-phosphate + D-Xylulose 5-phosphate. Reaction R01641 (B9W14_08135, B9W14_08140, B9W14_16705, B9W14_16710, B9W14_17150, B9W14_17155, B9W14_18465, B9W14_18470, B9W14_23100, B9W14_23105), as in step 3 of module M00007.
(12) D-Ribose 5-phosphate <=> D-Ribulose 5-phosphate. Reaction R01056. No gene is listed for this step.
(13) From the product of step 11: D-Xylulose 5-phosphate <=> D-Ribulose 5-phosphate. Reaction R01529 (B9W14_05385), as in step 4 of module M00007.
(14) D-Ribulose 5-phosphate <=> D-Ribulose 1,5-bisphosphate. Reaction R01523. No gene is listed for this step.

Reductive citrate cycle (Arnon-Buchanan cycle) (module M00173, partly present):
(1) Acetyl-CoA <=> Pyruvate. 2 Reduced ferredoxin + Acetyl-CoA + CO2 + 2 H+ <=> 2 Oxidized ferredoxin + Pyruvate + CoA (R01196, EC 1.2.7.1, 1.2.7.11). Catalysed by pyruvate ferredoxin oxidoreductase alpha subunit: B9W14_07010, porA (B9W14_09020); pyruvate ferredoxin oxidoreductase beta subunit: B9W14_07015, B9W14_09025; pyruvate ferredoxin oxidoreductase delta subunit: B9W14_07005, B9W14_09015; pyruvate ferredoxin oxidoreductase gamma subunit: B9W14_07000, B9W14_09010; 2-oxoglutarate/2-oxoacid ferredoxin oxidoreductase subunit alpha: B9W14_07745, B9W14_12125, B9W14_19660, B9W14_23285; 2-oxoglutarate/2-oxoacid ferredoxin oxidoreductase subunit beta: B9W14_07750, B9W14_12120, B9W14_19655, B9W14_23280; pyruvate-ferredoxin/flavodoxin oxidoreductase: B9W14_03835, B9W14_12075. Alternatively: Pyruvate + CoA + Oxidized flavodoxin <=> Acetyl-CoA + CO2 + Reduced flavodoxin (R10866, EC 1.2.8.1). Catalysed by pyruvate-ferredoxin/flavodoxin oxidoreductase: B9W14_03835, B9W14_12075.
(2) Pyruvate <=> Phosphoenolpyruvate. ATP + Pyruvate + Orthophosphate <=> AMP + Phosphoenolpyruvate + Diphosphate (R00206, EC 2.7.9.1). Catalysed by pyruvate, orthophosphate dikinase: B9W14_02085, B9W14_09300, B9W14_10600.
(3) Phosphoenolpyruvate <=> Oxaloacetate. Reaction R00345. No gene is listed for this step.
Alternative to steps 2-3: Pyruvate <=> Oxaloacetate. ATP + Pyruvate + HCO3- <=> ADP + Orthophosphate + Oxaloacetate (R00344, EC 6.4.1.1). Catalysed by pyruvate carboxylase: B9W14_22180.
(4) Oxaloacetate <=> (S)-Malate. Reaction R00342. No gene is listed for this step.
(5) (S)-Malate <=> Fumarate. (S)-Malate <=> Fumarate + H2O (R01082, EC 4.2.1.2). Catalysed by fumarate hydratase subunit alpha: B9W14_23395; fumarate hydratase subunit beta: B9W14_23390.
(6) Fumarate <=> Succinate. Quinone + Succinate <=> Hydroquinone + Fumarate (R02164, EC 1.3.5.1). Catalysed by succinate dehydrogenase flavoprotein subunit: B9W14_10620; succinate dehydrogenase iron-sulfur subunit: B9W14_10610.
(7) Succinate <=> Succinyl-CoA. Reaction R00405. No gene is listed for this step.
(8) Succinyl-CoA <=> 2-Oxoglutarate. 2 Reduced ferredoxin + Succinyl-CoA + CO2 + 2 H+ <=> 2 Oxidized ferredoxin + 2-Oxoglutarate + CoA (R01197, EC 1.2.7.11, 1.2.7.3). Catalysed by 2-oxoglutarate/2-oxoacid ferredoxin oxidoreductase subunit alpha: B9W14_07745, B9W14_12125, B9W14_19660, B9W14_23285; 2-oxoglutarate/2-oxoacid ferredoxin oxidoreductase subunit beta: B9W14_07750, B9W14_12120, B9W14_19655, B9W14_23280; 2-oxoglutarate ferredoxin oxidoreductase subunit delta: B9W14_07740, B9W14_12130, B9W14_19665, B9W14_23290; 2-oxoglutarate ferredoxin oxidoreductase subunit gamma: B9W14_07755, B9W14_12115, B9W14_19650, B9W14_23275.
(9) 2-Oxoglutarate <=> Isocitrate. Reaction R00267. No gene is listed for this step.
(10) Isocitrate <=> cis-Aconitate. Isocitrate <=> cis-Aconitate + H2O (R01900, EC 4.2.1.3). Catalysed by aconitate hydratase: B9W14_20585.
(11) cis-Aconitate <=> Citrate. Citrate <=> cis-Aconitate + H2O (R01325, EC 4.2.1.3). Catalysed by aconitate hydratase: B9W14_20585.
(12) Citrate <=> (3S)-Citryl-CoA. Reaction R01322. No gene is listed for this step.
(13) (3S)-Citryl-CoA <=> Oxaloacetate + Acetyl-CoA. Reaction R00354. No gene is listed for this step.

Pentose phosphate pathway (Pentose phosphate cycle) (module M00004, partly present):
(1) beta-D-Glucose 6-phosphate <=> D-Glucono-1,5-lactone 6-phosphate. Reaction R02736 or R10907. No gene is listed for this step.
(2) D-Glucono-1,5-lactone 6-phosphate <=> 6-Phospho-D-gluconate. Reaction R02035. No gene is listed for this step.
(3) 6-Phospho-D-gluconate <=> D-Ribulose 5-phosphate. Reaction R01528 or R10221. No gene is listed for this step.
(4) D-Ribulose 5-phosphate <=> D-Xylulose 5-phosphate. Reaction R01529 (B9W14_05385), as in step 4 of module M00007.
(5) From the product of step 3: D-Ribulose 5-phosphate <=> D-Ribose 5-phosphate. Reaction R01056. No gene is listed for this step.
(6) D-Ribose 5-phosphate + D-Xylulose 5-phosphate <=> Sedoheptulose 7-phosphate + D-Glyceraldehyde 3-phosphate. Reaction R01641 (B9W14_08135, B9W14_08140, B9W14_16705, B9W14_16710, B9W14_17150, B9W14_17155, B9W14_18465, B9W14_18470, B9W14_23100, B9W14_23105), as in step 3 of module M00007.
(7) Sedoheptulose 7-phosphate + D-Glyceraldehyde 3-phosphate <=> D-Erythrose 4-phosphate + D-Fructose 6-phosphate. Reaction R08575 (B9W14_24990), as in step 2 of module M00007.
(8) D-Erythrose 4-phosphate + D-Xylulose 5-phosphate <=> D-Fructose 6-phosphate + D-Glyceraldehyde 3-phosphate. Reaction R01067 (B9W14_08135, B9W14_08140, B9W14_16705, B9W14_16710, B9W14_17150, B9W14_17155, B9W14_18465, B9W14_18470, B9W14_23100, B9W14_23105), as in step 1 of module M00007.
(9) D-Fructose 6-phosphate <=> alpha-D-Glucose 6-phosphate. alpha-D-Glucose 6-phosphate <=> D-Fructose 6-phosphate (R13199, EC 5.3.1.9). Catalysed by glucose-6-phosphate isomerase: B9W14_21970.
(10) alpha-D-Glucose 6-phosphate <=> beta-D-Glucose 6-phosphate (R02739, EC 5.3.1.9). Catalysed by glucose-6-phosphate isomerase: B9W14_21970.

Further reactions:
Acetyl-CoA <=> Malonyl-CoA. ATP + Acetyl-CoA + HCO3- <=> ADP + Orthophosphate + Malonyl-CoA (R00742, EC 6.4.1.2). Catalysed by acetyl-CoA carboxylase, biotin carboxylase subunit: B9W14_24240; acetyl-CoA carboxylase biotin carboxyl carrier protein: B9W14_24250.
(S)-Methylmalonyl-CoA <=> (R)-Methylmalonyl-CoA. (R)-Methylmalonyl-CoA <=> (S)-Methylmalonyl-CoA (R02765, EC 5.1.99.1). Catalysed by methylmalonyl-CoA/ethylmalonyl-CoA epimerase: B9W14_18755.
(R)-Methylmalonyl-CoA <=> Succinyl-CoA (R00833, EC 5.4.99.2). Catalysed by methylmalonyl-CoA mutase, N-terminal domain: B9W14_18770; methylmalonyl-CoA mutase, C-terminal domain: B9W14_18765.
4-Hydroxybutyryl-CoA <=> Crotonoyl-CoA. 4-Hydroxybutyryl-CoA <=> Crotonoyl-CoA + H2O (R10782, EC 4.2.1.120). Catalysed by 4-hydroxybutyryl-CoA dehydratase / vinylacetyl-CoA-Delta-isomerase: B9W14_01580.
Acetoacetyl-CoA <=> Acetyl-CoA. 2 Acetyl-CoA <=> CoA + Acetoacetyl-CoA (R00238, EC 2.3.1.9). Catalysed by acetyl-CoA C-acetyltransferase: B9W14_01135, B9W14_06505, B9W14_06725, B9W14_22460.
Acetaldehyde <=> Acetyl-CoA. Acetaldehyde + CoA + NAD+ <=> Acetyl-CoA + NADH + H+ (R00228, EC 1.2.1.10). Catalysed by acetaldehyde dehydrogenase (acetylating): B9W14_11205, B9W14_22520; acetaldehyde dehydrogenase / alcohol dehydrogenase: B9W14_12495, B9W14_18215.
(R)-3-Hydroxybutanoyl-CoA <=> Crotonoyl-CoA. (R)-3-Hydroxybutanoyl-CoA <=> Crotonoyl-CoA + H2O (R03027, EC 4.2.1.55). Catalysed by 3-hydroxybutyryl-CoA dehydratase: B9W14_06510, B9W14_16390.
(2S)-Ethylmalonyl-CoA <=> (2R)-Ethylmalonyl-CoA (R09979, EC 5.1.99.1). Catalysed by methylmalonyl-CoA/ethylmalonyl-CoA epimerase: B9W14_18755.
Oxaloacetate + Acetyl-CoA <=> Citrate. Citrate + CoA <=> Acetyl-CoA + H2O + Oxaloacetate (R00351, EC 2.3.3.3). Catalysed by citrate (Re)-synthase: B9W14_01275.
2-Oxoglutarate <=> L-Glutamate. L-Glutamate + NADP+ + H2O <=> 2-Oxoglutarate + Ammonia + NADPH + H+ (R00248, EC 1.4.1.13, 1.4.1.4). Catalysed by glutamate dehydrogenase (NADP+): B9W14_12045; glutamate synthase (NADPH) large chain: B9W14_20860; glutamate synthase (NADPH) small chain: B9W14_04815, B9W14_09430, B9W14_22080.
L-Glutamate <=> L-threo-3-Methylaspartate. L-threo-3-Methylaspartate <=> L-Glutamate (R00262, EC 5.4.99.1). Catalysed by methylaspartate mutase sigma subunit: B9W14_23415; methylaspartate mutase epsilon subunit: B9W14_23405.
L-threo-3-Methylaspartate <=> Mesaconate. L-threo-3-Methylaspartate <=> Mesaconate + Ammonia (R03696, EC 4.3.1.2). Catalysed by methylaspartate ammonia-lyase: B9W14_23400.
5-Aminopentanoate <=> 5-Oxopentanoate. 5-Aminopentanoate + 2-Oxoglutarate <=> 5-Oxopentanoate + L-Glutamate (R02274, EC 2.6.1.48). Catalysed by 4-aminobutyrate aminotransferase / (S)-3-amino-2-methylpropionate transaminase / 5-aminovalerate transaminase: B9W14_01615, B9W14_21205.
L-Lysine <=> D-Lysine (R00460, EC 5.1.1.10). Catalysed by amino-acid racemase: B9W14_12955.
Glycine <=> L-Serine. 5,10-Methylenetetrahydrofolate + Glycine + H2O <=> Tetrahydrofolate + L-Serine (R00945, EC 2.1.2.1). Catalysed by glycine hydroxymethyltransferase: B9W14_04940.
2-Phospho-D-glycerate <=> Phosphoenolpyruvate. 2-Phospho-D-glycerate <=> Phosphoenolpyruvate + H2O (R00658, EC 4.2.1.11). Catalysed by enolase 1/2/3: B9W14_00420.
4-Methylbenzyl alcohol <=> p-Tolualdehyde. 4-Methylbenzyl alcohol + NAD+ <=> p-Tolualdehyde + NADH + H+ (R05282, EC 1.1.1.90). Catalysed by aryl-alcohol dehydrogenase: B9W14_22815.
2-Methylbenzyl alcohol <=> 2-Methylbenzaldehyde. 2-Methylbenzyl alcohol + NAD+ <=> 2-Methylbenzaldehyde + NADH + H+ (R05348, EC 1.1.1.90). Catalysed by aryl-alcohol dehydrogenase: B9W14_22815.
3-Methylbenzyl alcohol <=> 3-Methylbenzaldehyde. 3-Methylbenzyl alcohol + NAD+ <=> 3-Methylbenzaldehyde + NADH + H+ (R05347, EC 1.1.1.90). Catalysed by aryl-alcohol dehydrogenase: B9W14_22815.
(3S)-3-Hydroxyadipyl-CoA <=> 3-Oxoadipyl-CoA. (3S)-3-Hydroxyadipyl-CoA + NAD+ <=> 3-Oxoadipyl-CoA + NADH + H+ (R06941, EC 1.1.1.157). Catalysed by 3-hydroxybutyryl-CoA dehydrogenase: B9W14_01130, B9W14_06500, B9W14_06720.
CO2 <=> Formylmethanofuran. Formylmethanofuran + 2 Oxidized ferredoxin + H2O <=> Methanofuran + 2 Reduced ferredoxin + CO2 + 2 H+ (R03015, EC 1.2.7.12). Catalysed by formylmethanofuran dehydrogenase subunit E: B9W14_01855.
Coenzyme M 7-mercaptoheptanoylthreonine-phosphate heterodisulfide <=> Coenzyme B + Coenzyme M. Coenzyme B + Coenzyme M + 2 Reduced ferredoxin + 2 CO2 + 2 H+ <=> Coenzyme M 7-mercaptoheptanoylthreonine-phosphate heterodisulfide + 2 Oxidized ferredoxin + 2 Formate (R11944, EC 1.8.98.6). Catalysed by formate dehydrogenase (coenzyme F420) alpha subunit: B9W14_17240.
Acetyl-CoA <=> 5-Methyl-5,6,7,8-tetrahydromethanopterin. Acetyl-CoA + 5,6,7,8-Tetrahydromethanopterin <=> CoA + 5-Methyl-5,6,7,8-tetrahydromethanopterin + CO (R09096). Catalysed by acetyl-CoA decarbonylase/synthase, CODH/ACS complex subunit delta: B9W14_22265; acetyl-CoA decarbonylase/synthase, CODH/ACS complex subunit gamma: B9W14_22260.
(2R)-O-Phospho-3-sulfolactate <=> (2R)-3-Sulfolactate. (2R)-O-Phospho-3-sulfolactate + H2O <=> (2R)-3-Sulfolactate + Orthophosphate (R05789, EC 3.1.3.71). Catalysed by 2-phosphosulfolactate phosphatase: B9W14_24075.
D-Galactonate <=> 2-Dehydro-3-deoxy-D-galactonate. D-Galactonate <=> 2-Dehydro-3-deoxy-D-galactonate + H2O (R03033, EC 4.2.1.6). Catalysed by galactonate dehydratase: B9W14_17035.
L-Aspartate <=> 4-Phospho-L-aspartate. ATP + L-Aspartate <=> ADP + 4-Phospho-L-aspartate (R00480, EC 2.7.2.4). Catalysed by aspartate kinase: B9W14_05700, B9W14_10830.
4-Phospho-L-aspartate <=> L-Aspartate 4-semialdehyde. L-Aspartate 4-semialdehyde + Orthophosphate + NADP+ <=> 4-Phospho-L-aspartate + NADPH + H+ (R02291, EC 1.2.1.11). Catalysed by aspartate-semialdehyde dehydrogenase: B9W14_10835, B9W14_21180.
Ascorbate <=> L-Ascorbate 6-phosphate. Protein N(pi)-phospho-L-histidine + Ascorbate <=> Protein histidine + L-Ascorbate 6-phosphate (R07671, EC 2.7.1.194). Catalysed by ascorbate PTS system EIIA or EIIAB component: B9W14_16030; ascorbate PTS system EIIB component: B9W14_16035; ascorbate PTS system EIIC component: B9W14_16040.
L-Ribulose 5-phosphate <=> D-Xylulose 5-phosphate (R05850, EC 5.1.3.4). Catalysed by L-ribulose-5-phosphate 4-epimerase: B9W14_01705, araD (B9W14_12835).
Dimethylamine <=> 2-(Methylthio)ethanesulfonate. Dimethylamine + Coenzyme M <=> 2-(Methylthio)ethanesulfonate + Methylamine (R09999, EC 2.1.1.247, 2.1.1.249). Catalysed by dimethylamine corrinoid protein: B9W14_03680, B9W14_11750.
D-Fructose 6-phosphate <=> D-Fructose 1,6-bisphosphate. ATP + D-Fructose 6-phosphate <=> ADP + D-Fructose 1,6-bisphosphate (R00756, EC 2.7.1.11). Catalysed by 6-phosphofructokinase 1: B9W14_16675, B9W14_23000.
Oxaloacetate <=> Phosphoenolpyruvate. ATP + Oxaloacetate <=> ADP + Phosphoenolpyruvate + CO2 (R00341, EC 4.1.1.49). Catalysed by phosphoenolpyruvate carboxykinase (ATP): B9W14_01175.
Benzyl alcohol <=> Benzaldehyde. Benzyl alcohol + NAD+ <=> Benzaldehyde + NADH + H+ (R01763, EC 1.1.1.90). Catalysed by aryl-alcohol dehydrogenase: B9W14_22815.
